Vitamin B6 metabolism in Alistipes shahii (metagenomic species pangenome msp_0196)
Subsystem of Gut microbiome atlas model msp_0196, a genome-scale metabolic model of Alistipes shahii (metagenomic species pangenome msp_0196). It holds 7 reactions.
The model file names no subsystems; reactions are grouped by the subsystem or pathway that their identifiers have in BiGG, VMH, KEGG or MetaCyc, so a group may be only a fragment of its pathway.

- ATP + Pyridoxal => ADP + Pyridoxal phosphate in the cytosol. ATP:pyridoxal 5'-phosphotransferase (EC 2.7.1.35), no gene assigned.
- NAD + 4-Phosphoerythronate <=> NADH + H+ + 2-Oxo-3-hydroxy-4-phosphobutanoate in the cytosol. 4-phospho-D-erythronate:NAD+ 2-oxidoreductase (EC 1.1.1.290), no gene assigned.
- 2-Oxoglutarate + 4-(Phosphonooxy)-threonine <=> L-Glutamate + 2-Oxo-3-hydroxy-4-phosphobutanoate in the cytosol. O-Phospho-4-hydroxy-L-threonine:2-oxoglutarate aminotransferase (EC 2.6.1.52), no gene assigned.
- H2O + 4-(Phosphonooxy)-threonine => Phosphate + H+ + 4-Hydroxy-L-threonine in the cytosol. O-Phospho-4-hydroxy-L-threonine phospho-lyase (adding water) (EC 4.2.3.1), no gene assigned.
- NAD + 4-(Phosphonooxy)-threonine <=> NADH + H+ + 2-Amino-3-oxo-4-phosphonooxybutyrate in the cytosol. NAD-dependent threonine 4-phosphate dehydrogenase (EC 1.1.1.262), no gene assigned.
- H+ + 2-Amino-3-oxo-4-phosphonooxybutyrate => CO2 + 3-Amino-2-oxopropyl phosphate in the cytosol. rxn05116, no gene assigned.
- 1-deoxy-D-xylulose5-phosphate + 3-Amino-2-oxopropyl phosphate => 2 H2O + Phosphate + 2 H+ + Pyridoxine phosphate in the cytosol. pyridoxine 5'-phosphate synthase (EC 2.6.99.2), no gene assigned.